Biotin metabolism in Clostridioides difficile QCD 63q42
Subsystem of AGORA2 Clostridioides difficile QCD 63q42, a genome-scale metabolic model of Clostridioides difficile QCD 63q42, version 2.01. It holds 4 reactions and 8 genes.

1. Biotin-amide amidohydrolase (BAAH)
   Biotin amide + H2O ⇌ Biotin + Ammonium  (cytosol)
   Genes: QAB_RS0203975 or WP_009895375.1 or QAB_RS0218230 or QAB_RS0212700

2. biotin-carboxyl-carrier-protein:carbon-dioxide ligase (ADP-forming) (BTNCLi)
   Holocarboxylase (biotin covalent bound to Lys residue of apoC) + ATP + Bicarbonate → ADP + Carboxybiotin-carboxyl-carrier protein + H+ + phosphate  (cytosol)
   Genes: QAB_RS0220490 and unknown gene and QAB_RS0211945 and QAB_RS0211950

3. Biotinidase (Biotin) (BTND1), EC 3.5.1.12
   Biocytin + H2O → Biotin + L-lysine  (cytosol)
   Genes: QAB_RS0218230 or QAB_RS0212700 or QAB_RS0203975 or WP_009895375.1

4. Biotin synthase (BTS4), EC 2.8.1.6
   S-Adenosyl-L-methionine + Dethiobiotin + Sulfur → Biotin + 5-Deoxyadenosine + H+ + L-methionine  (cytosol)
   Genes: 479831.4.3320.peg

Genes: QAB_RS0203975, WP_009895375.1, QAB_RS0218230, QAB_RS0212700, QAB_RS0220490, QAB_RS0211945, QAB_RS0211950, 479831.4.3320.peg